Gut microbiome atlas model msp_0098: Exchange and demand reactions
Organism: Parabacteroides gordonii (metagenomic species pangenome msp_0098)
145 reactions.

Boundary reactions, boundary, both ways: Cl-; Cu2+; Mg; Ca2+; H2O; H2; Fe2+; fe3; L-Alanine; L-Arginine; L-Asparagine; L-Aspartate; L-Cysteine; L-Glutamate; L-Glutamine; L-Histidine; L-Isoleucine; L-Leucine; L-Lysine; L-Methionine; L-Phenylalanine; L-Threonine; L-Tryptophan; L-Tyrosine; L-Valine; Glycine; L-Proline; Mn2+; Co2+; Folate; H+; Zn2+; L-Serine.

Boundary reactions, boundary, enters the system: Sulfate; Phosphate; D-Glucose; Adenosine; AMP; Deoxyadenosine; Deoxycytidine; D-Ribose; Heme; HYXN; Inosine; LACT; L-Arabinose; Maltose; Niacin; Pyridoxal; Riboflavin; Sucrose; Thymidine; Thyminose; Uracil; Uridine; D-Arabinose; Nitrate; PAN; D-Fructose; D-Mannose; beta D-Galactose; Starch; Melibiose.

Boundary reactions, boundary, leaves the system: NH3; Biomass; Butyrate; D-Lactate; Ethanol; Formate; Propionate; CO2; Acetate; Succinate; (S,S)-2,3-Butanediol; BDOH; H2S; Acetaldehyde; Choline; Acetoacetate; Formaldehyde; Fumarate; indol; Isovaleric acid.

Boundary reactions, boundary, closed by default: Nitrite; O2; Amylotriose; BIOT; Cytidine; Cytosine; D-Alanine; Deoxyguanosine; Deoxyinosine; Deoxyuridine; D-Serine; GLUM; Glycerol; GSH; Guanine; Homocysteine; L-Inositol; Ornithine; PPi; XAN; 5'-Deoxyadenosine; BET; Calomide; Cbl; Citrate; Cys-Gly; Dulcose; Glycolaldehyde; Maltohexaose; Methanol; N-Acetyl-D-glucosamine; PM; Putrescine; Sorbitol; Spermidine; Taurine; Thiamin; TRHL; Oxidized glutathione; Adenine; Nicotinamide; 4-Hydroxybenzoate; D-Glutamate; N-Acetyl-D-mannosamine; Siroheme; Selenate; Menaquinone 7; 2-Demethylmenaquinone 8; Menaquinone 8; Ubiquinone-8; ABEE; Neu5Ac; Nicotinamide ribonucleotide; 1,2-Diacyl-sn-glycerol dioctadecanoyl; Cholesterol; L-Rhamnose; L-Fucose; Arabinan; Amylose; Melitose; H2O2; Sulfite.